Path2Models BMID000000141730: Benzoxazinoid biosynthesis
Organism: Glaciecola nitratireducens (strain JCM 12485 / KCTC 12276 / FR1064)
1 reaction and 3 genes.
The model assigns no subsystems; reactions are grouped by the KEGG pathway of their KEGG reaction, so a group may be only a fragment of its pathway. Arrows are two-way because the pipeline did not curate directions.

1. (1S,2R)-1-C-(indol-3-yl)glycerol 3-phosphate D-glyceraldehyde-3-phosphate-lyase (MNXR5141_i), EC 4.1.2.8, 4.2.1.20
   indole + D-glyceraldehyde 3-phosphate ⇌ (1S,2R)-1-C-(indol-3-yl)glycerol 3-phosphate(2-)  (intracellular)
   Genes: GNIT_1432 or MetaCyc_GJU2_1432_MONOMER or MetaCyc_GJU2_1433_MONOMER
   KEGG R02340

Genes: GNIT_1432, MetaCyc_GJU2_1432_MONOMER, MetaCyc_GJU2_1433_MONOMER